Pathway: Folate transport and metabolism - Chlamydia trachomatis L2b/Ams2
KEGG pathway ctla04981
Organism: Chlamydia trachomatis L2b/Ams2 (Prokaryotes > Bacteria > Chlamydiota > Chlamydia)
Genes are placed on KEGG's reference pathway by orthology. The organism may not use every step.
Class: Organismal Systems > Digestive system

[Genes]
L2BAMS2_00681: 5-formyltetrahydrofolate cyclo-ligase family protein [K01934; EC 6.3.3.2]
L2BAMS2_00642: dihydrofolate reductase [K00287; EC 1.5.1.3]
L2BAMS2_00450: serine hydroxymethyltransferase [K00600; EC 2.1.2.1]
